Methionine and cysteine metabolism in Escherichia coli DEC15A
Subsystem of AGORA2 Escherichia coli DEC15A, a genome-scale metabolic model of Escherichia coli DEC15A, version 2.01. It holds 29 reactions and 42 genes.

1. homoserine O-succinyltransferase, EC 2.3.1.46
   L-homoserine + Succinyl-CoA => CoA + O-Succinyl-L-homoserine  (cytosol)
   Genes: 868206.3.4839.peg

2. O-succinylhomoserine lyase reversible, EC 4.2.99.9
   L-cysteine + O-Succinyl-L-homoserine <=> L-cystathionine + H+ + Succinate  (cytosol)
   Genes: WP_001352864.1 or BC78_RS02190

3. cystathionine b-lyase, EC 4.4.1.8
   L-cystathionine + H2O => L-homocysteine + Ammonium + Pyruvate  (cytosol)
   Genes: 868206.3.3688_18.peg

4. Cystathionine Beta-Synthase, EC 4.2.1.22
   L-homocysteine + L-serine => L-cystathionine + H2O  (cytosol)
   Genes: 868206.3.3069_5.peg or 868206.3.3075_7.peg

5. Methionine Synthase, EC 2.1.1.13
   5-Methyltetrahydrofolate + L-homocysteine => H+ + L-methionine + 5,6,7,8-Tetrahydrofolate  (cytosol)
   Genes: 868206.3.4846.peg

6. Methionine Adenosyltransferase, EC 2.5.1.6
   ATP + H2O + L-methionine => S-Adenosyl-L-methionine + phosphate + Diphosphate  (cytosol)
   Genes: BC78_RS07645 or BC78_RS28355

7. Methyltransferase, EC 2.1.1.-
   5 Methyltetrahydropteroyltri L glutamate + S-Adenosyl-L-homocysteine + H+ <=> S-Adenosyl-L-methionine + Tetrahydropteroyltri L glutamate  (cytosol)
   Genes: BC78_RS03925 or WP_000153974.1

8. S-adenosyl-L-methionine:(S)-coclaurine-N-methyltransferase
   S-Adenosyl-L-methionine + (S)-Coclaurine <=> S-Adenosyl-L-homocysteine + H+ + (S)-N-Methylcoclaurine  (cytosol)
   Genes: BC78_RS15305 or WP_001286567.1

9. S-adenosylhomocysteine nucleosidase reversible, EC 3.2.2.9
   S-Adenosyl-L-homocysteine + H2O <=> Adenine + S-Ribosyl-L-homocysteine  (cytosol)
   Genes: BC78_RS23000 and BC78_RS23000

10. S-ribosylhomocysteine cleavage enzyme, EC 4.4.1.21
   S-Ribosyl-L-homocysteine => 4,5-dihydroxy-2,3-pentanedione + L-homocysteine  (cytosol)
   Genes: WP_001130211.1 or BC78_RS08955

11. 5 methyltetrahydropteroyltriglutamate homocysteine S methyltransferase, EC 2.1.1.14
   5 Methyltetrahydropteroyltri L glutamate + L-homocysteine => L-methionine + Tetrahydropteroyltri L glutamate  (cytosol)
   Genes: 868206.3.4374_18.peg

12. methionine g lyase, EC 4.4.1.11
   H2O + L-methionine => 2-Oxobutanoate + Methanethiol + Ammonium  (cytosol)
   Genes: BC78_RS12630

13. O-succinylhomoserine lyase (elimination), reversible, EC 4.2.99.9
   H2O + O-Succinyl-L-homoserine <=> 2-Oxobutanoate + H+ + Ammonium + Succinate  (cytosol)
   Genes: BC78_RS02190 or WP_001352864.1

14. L-methionine methanethiol-lyase
   L-methionine <=> 2-Aminobut-2-enoate + Methanethiol  (cytosol)
   Genes: BC78_RS12630

15. L-methionine-S-oxide reductase, reversible, EC 1.8.4.13, 1.8.4.14
   L-Methionine Sulfoxide + Reduced thioredoxin <=> H2O + L-methionine + Oxidized thioredoxin  (cytosol)
   Genes: BC78_RS00775

16. cysteine synthase (Thiosulfate), EC 2.5.1.47
   O-Acetyl-L-serine + Reduced thioredoxin + thiosulfate(2-) <=> Acetate + L-cysteine + H+ + Sulfite + Oxidized thioredoxin  (cytosol)
   Genes: BC78_RS10115

17. Cysteine Desulfhydrase, EC 4.4.1.1
   L-cysteine + H2O => Hydrogen sulfide + Ammonium + Pyruvate  (cytosol)
   Genes: BC78_RS07235 or WP_000763931.1

18. cysteine synthase, EC 2.5.1.47
   O-Acetyl-L-serine + Hydrogen sulfide => Acetate + L-cysteine + H+  (cytosol)
   Genes: 868206.3.3069_5.peg or 868206.3.3075_7.peg

19. Cysteine Transaminase, EC 2.6.1.1, 2.6.1.3
   2-Oxoglutarate + L-cysteine <=> L-glutamate + 3-mercaptopyruvate  (cytosol)
   Genes: WP_000612044.1

20. 2-keto-4-methylthiobutyrate transamination, EC 2.6.1.5, 2.6.1.57
   2-keto-4-methylthiobutyrate + L-glutamate => 2-Oxoglutarate + L-methionine  (cytosol)
   Genes: BC78_RS21005

21. 3-Mercaptopyruvate:Cyanide Sulfurtransferase, EC 2.8.1.2
   3-mercaptopyruvate + Sulfite => Pyruvate + thiosulfate(2-)  (cytosol)
   Genes: WP_000951213.1 or BC78_RS20185

22. 3-sulfolactate bisulfite-lyase
   3-Sulfolactate <=> H+ + Pyruvate + Sulfite  (cytosol)
   Genes: WP_001237796.1 or BC78_RS14425

23. 3-Mercaptolactate:NAD+ Oxidoreductase, EC 1.1.1.27
   3-Mercaptolactate + NAD+ <=> H+ + 3-mercaptopyruvate + NADH  (cytosol)
   Genes: BC78_RS02630

24. 3-Mercaptopyruvate Sulfurtransferase, EC 2.8.1.2
   hydrogen cyanide + 3-mercaptopyruvate => H+ + Pyruvate + thiocyanate  (cytosol)
   Genes: BC78_RS20185 or WP_000951213.1

25. O-Acetyl-L-homoserine succinate-lyase (adding cysteine), EC 2.5.1.48
   O-Acetyl-L-homoserine + L-cysteine => Acetate + L-cystathionine + H+  (cytosol)
   Genes: 868206.3.4776.peg

26. S-adenosyl-L-methionine:S-adenosyl-L-methionine 3-amino-3-carboxypropyltransferase
   3 S-Adenosyl-L-methionine <=> 3 5-Methylthioadenosine + 4 H+ + Nicotianamine  (cytosol)
   Genes: BC78_RS10115

27. RE3009C
   Phosphoadenosine phosphosulfate + Reduced thioredoxin => 2 H+ + adenosine 3,5-bismonophosphate(4-) + Sulfite + Oxidized thioredoxin  (cytosol)
   Genes: (BC78_RS08535 and unknown gene) or (WP_000526494.1 or WP_000213028.1 or WP_000534648.1)

28. Serine acetyltransferase (EC 2.3.1.30)
   Acetyl-CoA + L-serine => O-Acetyl-L-serine + CoA  (cytosol)
   Genes: 868206.3.2354_1.peg or 868206.3.346_4.peg or 868206.3.4666_1.peg

29. L-Serine Ammonia-Lyase Ec:4.3.1.17
   L-serine => Ammonium + Pyruvate  (cytosol)
   Genes: WP_000624298.1 or WP_000622119.1 or ((BC78_RS08400 or BC78_RS06740 or BC78_RS13670) and (BC78_RS06740 or BC78_RS13670 or BC78_RS08400))

Genes: BC78_RS03925, WP_000153974.1, BC78_RS23000, BC78_RS15305, WP_001286567.1, BC78_RS10115, BC78_RS07235, WP_000763931.1, 868206.3.3069_5.peg, 868206.3.3075_7.peg, WP_000612044.1, 868206.3.3688_18.peg, WP_000951213.1, BC78_RS20185, 868206.3.4839.peg, BC78_RS02630, BC78_RS07645, BC78_RS28355, 868206.3.4776.peg, BC78_RS12630, 868206.3.4846.peg, BC78_RS00775, 868206.3.4374_18.peg, BC78_RS08535, WP_000526494.1, WP_000213028.1, WP_000534648.1, WP_001130211.1, BC78_RS08955, 868206.3.2354_1.peg, 868206.3.346_4.peg, 868206.3.4666_1.peg, WP_001352864.1, BC78_RS02190, WP_001237796.1, BC78_RS14425, BC78_RS21005, WP_000624298.1, WP_000622119.1, BC78_RS08400, BC78_RS06740, BC78_RS13670